sucrose degradation III (sucrose invertase) in an organism or community that the file does not name
Subsystem of bin_026 (David-Lee86/min-com-choc), a genome-scale metabolic model of an organism or community that the file does not name. It holds 4 reactions and 13 genes.

reaction | equation | compartment | EC | gene rule | PMID
beta-D-Glucose 6-phosphate ketol-isomerase | α-D-glucose 6-phosphate <=> β-D-fructofuranose 6-phosphate | cytosol | - | bin_026_contig400_12582_13958_- | -
R06088 | sucrose + H2O => β-D-fructofuranose + D-glucopyranose | cytosol | - | (bin_026_contig88_5038_5259_-) or (bin_026_contig88_5350_6027_-) or (bin_026_contig203_3593_4258_+) or (bin_026_contig203_4276_5025_+) | -
ATP:D-fructose 6-phosphotransferase | β-D-fructofuranose + ATP => H+ + β-D-fructofuranose 6-phosphate + ADP | cytosol | - | (bin_026_contig128_4315_4809_+) or (bin_026_contig128_4046_4312_+) or (bin_026_contig88_9427_10308_-) or (bin_026_contig462_13320_13499_+) or (bin_026_contig128_4769_4999_+) | -
ATP:D-glucose 6-phosphotransferase | D-glucopyranose + ATP => D-glucopyranose 6-phosphate + ADP + H+ | cytosol | - | (bin_026_contig401_739_1647_-) or (bin_026_contig235_114_251_-) or (bin_026_contig128_4046_4312_+) or (bin_026_contig235_864_1346_-) or (bin_026_contig128_4315_4809_+) or (bin_026_contig128_4769_4999_+) | -

Genes: bin_026_contig400_12582_13958_-, bin_026_contig401_739_1647_-, bin_026_contig235_114_251_-, bin_026_contig128_4046_4312_+, bin_026_contig235_864_1346_-, bin_026_contig128_4315_4809_+, bin_026_contig128_4769_4999_+, bin_026_contig88_9427_10308_-, bin_026_contig462_13320_13499_+, bin_026_contig88_5038_5259_-, bin_026_contig88_5350_6027_-, bin_026_contig203_3593_4258_+, bin_026_contig203_4276_5025_+